Path2Models BMID000000140237: Aminoacyl-tRNA biosynthesis
Organism: Campylobacter jejuni subsp. jejuni serotype HS:41 (strain ICDCCJ07001)
23 reactions and 25 genes.
The model assigns no subsystems; reactions are grouped by the KEGG pathway of their KEGG reaction, so a group may be only a fragment of its pathway. Arrows are two-way because the pipeline did not curate directions.

1. selenophosphate:L-seryl-tRNASec selenium transferase (MNXR55909_i), EC 2.9.1.1
   H(+) + phosphate + L-selenocysteinyl-tRNA(Sec) <-> selenophosphate + L-seryl-tRNA(Sec)  (intracellular)
   Genes: ICDCCJ_1315
   KEGG R08219

2. L-serine:tRNASec ligase (AMP-forming) (MNXR60695_i), EC 6.1.1.11
   H(+) + ATP + L-serine + tRNA(Sec) <-> diphosphate(3-) + AMP + L-seryl-tRNA(Sec)  (intracellular)
   Genes: ICDCCJ_356
   KEGG R08218

3. L-glutamate:tRNA(Glu) ligase (AMP-forming) (MNXR48752_i), EC 6.1.1.17, 6.1.1.24
   ATP + L-glutamate + tRNA(Glu) <-> diphosphate(3-) + AMP + L-glutamyl-tRNA(Glu)  (intracellular)
   Genes: ICDCCJ_1236 or ICDCCJ_810
   KEGG R05578

4. Glu-tRNA(Gln):L-glutamine amido-ligase(ADP-forming) (MNXR59559_i), EC 6.3.5.7
   H2O + ATP + L-glutamine zwitterion + L-glutamyl-tRNA(Glu) <-> 2 H(+) + ADP + L-glutamate + Gln-tRNA(Gln) + phosphate  (intracellular)
   Genes: ICDCCJ_1022 or ICDCCJ_1148
   KEGG R03905

5. Asp-tRNA(Asn):L-glutamine amido-ligase (ADP-forming) (MNXR36000_i), EC 6.3.5.6
   H2O + ATP + L-glutamine zwitterion + L-aspartyl-tRNA(Asn) <-> 2 H(+) + ADP + L-glutamate + Asn-tRNA(Asn) + phosphate  (intracellular)
   Genes: ICDCCJ_1022 or ICDCCJ_1148
   KEGG R04212

6. L-Isoleucine:tRNA(Ile) ligase (AMP-forming) (MNXR48610_i), EC 6.1.1.5
   H(+) + diphosphate(3-) + AMP + L-isoleucyl-tRNA(Ile) <-> L-isoleucine zwitterion + ATP + tRNA(Ile)  (intracellular)
   Genes: ICDCCJ_1023
   KEGG R03656

7. L-Histidine:tRNA(His) ligase (AMP-forming) (MNXR48609_i), EC 6.1.1.21
   H(+) + diphosphate(3-) + AMP + L-histidyl-tRNA(His) <-> L-histidine zwitterion + ATP + tRNA(His)  (intracellular)
   Genes: ICDCCJ_737
   KEGG R03655

8. L-Phenylalanine:tRNA(Ala) ligase (AMP-forming) (MNXR48614_i), EC 6.1.1.20
   H(+) + diphosphate(3-) + AMP + L-phenylalanyl-tRNA(Phe) <-> ATP + tRNA(Phe) + L-phenylalanine  (intracellular)
   Genes: ICDCCJ_852 or ICDCCJ_853
   KEGG R03660

9. L-Arginine:tRNA(Arg) ligase (AMP-forming) (MNXR48603_i), EC 6.1.1.19
   2 H(+) + diphosphate(3-) + AMP + Arg-tRNA(Arg) <-> ATP + L-argininium(1+) + tRNA(Arg)  (intracellular)
   Genes: ICDCCJ_1127
   KEGG R03646

10. L-Cysteine:tRNA(Cys) ligase (AMP-forming) (MNXR55176_i), EC 6.1.1.16
   H(+) + ATP + L-cysteine zwitterion + tRNA(Cys) <-> diphosphate(3-) + AMP + L-cysteinyl-tRNA(Cys)  (intracellular)
   Genes: ICDCCJ_774
   KEGG R03650

11. glycine:tRNA(Gly) ligase (AMP-forming) (MNXR48608_i), EC 6.1.1.14
   H(+) + diphosphate(3-) + AMP + glycyl-tRNA(Gly) <-> glycine + ATP + tRNA(Gly)  (intracellular)
   Genes: ICDCCJ_1182 or ICDCCJ_640
   KEGG R03654

12. L-Aspartate:tRNA(Asp) ligase (AMP-forming) (MNXR55086_i), EC 6.1.1.12, 6.1.1.23
   ATP + L-aspartate(1-) + tRNA(Asp) <-> diphosphate(3-) + AMP + L-aspartyl-tRNA(Asn)  (intracellular)
   Genes: ICDCCJ_586
   KEGG R05577

13. L-Serine:tRNA(Ser) ligase (AMP-forming) (MNXR48615_i), EC 6.1.1.11
   H(+) + diphosphate(3-) + AMP + L-seryl-tRNA(Ser) <-> ATP + L-serine + tRNA(Ser)  (intracellular)
   Genes: ICDCCJ_356
   KEGG R03662

14. L-Methionine:tRNAMet ligase (AMP-forming) (MNXR48613_i), EC 6.1.1.10
   H(+) + diphosphate(3-) + AMP + Met-tRNA(Met) <-> ATP + L-methionine zwitterion + tRNA(Met)  (intracellular)
   Genes: ICDCCJ_807
   KEGG R03659

15. L-Valine:tRNAVal ligase (AMP-forming) (MNXR50045_i), EC 6.1.1.9
   H(+) + diphosphate(3-) + AMP + L-valyl-tRNA(Val) <-> L-valine zwitterion + ATP + tRNA(Val)  (intracellular)
   Genes: ICDCCJ_747
   KEGG R03665

16. L-Alanine:tRNA(Ala) ligase (AMP-forming) (MNXR39686_i), EC 6.1.1.7
   H(+) + diphosphate(3-) + AMP + Ala-tRNA(Ala) <-> ATP + L-alanine zwitterion + tRNA(Ala)  (intracellular)
   Genes: ICDCCJ_457
   KEGG R03038

17. L-Lysine:tRNALys ligase (AMP-forming) (MNXR55679_i), EC 6.1.1.6
   H(+) + ATP + L-lysinium(1+) + MNXM95609 <-> diphosphate(3-) + AMP + L-lysyl-tRNA(Lys)  (intracellular)
   Genes: ICDCCJ_365
   KEGG R03658

18. L-Leucine:tRNA(Leu) ligase (AMP-forming) (MNXR48611_i), EC 6.1.1.4
   H(+) + diphosphate(3-) + AMP + Leu-tRNA(Leu) <-> L-leucine zwitterion + ATP + tRNA(Leu)  (intracellular)
   Genes: ICDCCJ_1049
   KEGG R03657

19. L-Threonine:tRNA(Thr) ligase (AMP-forming) (MNXR48616_i), EC 6.1.1.3
   H(+) + diphosphate(3-) + AMP + L-threonyl-tRNA(Thr) <-> L-threonine zwitterion + ATP + tRNA(Thr)  (intracellular)
   Genes: ICDCCJ_201
   KEGG R03663

20. L-Tryptophan -tRNA(Trp) ligase (AMP-forming) (MNXR48617_i), EC 6.1.1.2
   H(+) + diphosphate(3-) + AMP + L-tryptophyl-tRNA(Trp) <-> ATP + tRNA(Trp) + L-tryptophan zwitterion  (intracellular)
   Genes: ICDCCJ_355
   KEGG R03664

21. L-Tyrosine:tRNA(Tyr) ligase (AMP-forming) (MNXR39679_i), EC 6.1.1.1
   H(+) + diphosphate(3-) + AMP + L-tyrosyl-tRNA(Tyr) <-> ATP + L-tyrosine zwitterion + tRNA(Tyr)  (intracellular)
   Genes: ICDCCJ_1218
   KEGG R02918

22. L-proline:tRNA(Pro) ligase (AMP-forming) (MNXR39691_i), EC 6.1.1.15
   H(+) + diphosphate(3-) + AMP + L-prolyl-tRNA(Pro) <-> L-proline + ATP + tRNA(Pro)  (intracellular)
   Genes: ICDCCJ_489
   KEGG R03661

23. 10-Formyltetrahydrofolate:L-methionyl-tRNA N-formyltransferase (MNXR55425_i), EC 2.1.2.9
   (6S)-5,6,7,8-tetrahydrofolate + N-formylmethionyl-tRNA(fMet) <-> 10-formyltetrahydrofolate(2-) + Met-tRNA(Met)  (intracellular)
   Genes: ICDCCJ_91
   KEGG R03940